Phenylpropanoid biosynthesis in Escherichia coli O104 H4 str Ec11 4987
Subsystem of AGORA2 Escherichia coli O104 H4 str Ec11 4987, a genome-scale metabolic model of Escherichia coli O104 H4 str Ec11 4987, version 2.01. It holds 4 reactions and 2 genes.

reaction | equation | compartment | EC | gene rule | PMID
Coniferyl aldehyde:NADP oxidoreductase | Coniferaldehyde + H2O + NADP+ <-> Ferulate + 2 H+ + NADPH | cytosol | - | WP_000173200.1 or BAE69_RS24075 | -
Coniferyl aldehyde:NAD oxidoreductase | Coniferaldehyde + H2O + NAD+ <-> Ferulate + 2 H+ + NADH | cytosol | - | WP_000173200.1 or BAE69_RS24075 | -
sinapoyl aldehyde:NADP oxidoreductase | H2O + NADP+ + Sinapaldehyde <-> 2 H+ + NADPH + Sinapate | cytosol | - | BAE69_RS24075 or WP_000173200.1 | -
sinapoyl aldehyde:NAD oxidoreductase | H2O + NAD+ + Sinapaldehyde <-> 2 H+ + NADH + Sinapate | cytosol | - | BAE69_RS24075 or WP_000173200.1 | -